A KEGG organism pathway
Organism: Listeria monocytogenes HCC23 (serotype 4a) (Prokaryotes > Bacteria > Bacilli > Listeria)
Genes are placed on KEGG's reference pathway by orthology. The organism may not use every step.

Reactions:
- 1-Hydroxymethylnaphthalene => 1-Naphthaldehyde. 1-Hydroxymethylnaphthalene + NAD+ <=> 1-Naphthaldehyde + NADH + H+ (R06917, EC 1.1.1.1). Catalysed by acetaldehyde dehydrogenase / alcohol dehydrogenase: LMHCC_0928.
- (2-Naphthyl)methanol => 2-Naphthaldehyde. (2-Naphthyl)methanol + NAD+ <=> 2-Naphthaldehyde + NADH + H+ (R06927, EC 1.1.1.1). Catalysed by acetaldehyde dehydrogenase / alcohol dehydrogenase: LMHCC_0928.

This pathway is Naphthalene degradation - Listeria monocytogenes HCC23 (serotype 4a).
KEGG pathway lmh00626
Class: Metabolism > Xenobiotics biodegradation and metabolism
